# Cardiolipin Biosynthesis CL(13:0/a-25:0/a-25:0/a-25:0) (SMP0196979)

Organism: Homo sapiens
Category: Metabolite Pathway / Metabolic

## Description
Cardiolipin (CL) is an important component of the inner mitochondrial membrane where it constitutes about 20% of the total lipid composition. It is essential for the optimal function of numerous enzymes that are involved in mitochondrial energy metabolism (Wikipedia). Cardiolipin biosynthesis occurs mainly in the mitochondria, but there also exists an alternative synthesis route for CDP-diacylglycerol that takes place in the endoplasmic reticulum. This second route may supplement this pathway. All membrane-localized enzymes are coloured dark green in the image. First, dihydroxyacetone phosphate (or glycerone phosphate) from glycolysis is used by the cytosolic enzyme glycerol-3-phosphate dehydrogenase [NAD(+)] to synthesize sn-glycerol 3-phosphate. Second, the mitochondrial outer membrane enzyme glycerol-3-phosphate acyltransferase esterifies an acyl-group to the sn-1 position of sn-glycerol 3-phosphate to form 1-acyl-sn-glycerol 3-phosphate (lysophosphatidic acid or LPA). Third, the enzyme 1-acyl-sn-glycerol-3-phosphate acyltransferase converts LPA into phosphatidic acid (PA or 1,2-diacyl-sn-glycerol 3-phosphate) by esterifying an acyl-group to the sn-2 position of the glycerol backbone. PA is then transferred to the inner mitochondrial membrane to continue cardiolipin synthesis. Fourth, magnesium-dependent phosphatidate cytidylyltransferase catalyzes the conversion of PA into CDP-diacylglycerol. Fifth, CDP-diacylglycerol--glycerol-3-phosphate 3-phosphatidyltransferase synthesizes phosphatidylglycerophosphate (PGP). Sixth, phosphatidylglycerophosphatase and protein-tyrosine phosphatase dephosphorylates PGP to form phosphatidylglycerol (PG). Last, cardiolipin synthase catalyzes the synthesis of cardiolipin by transferring a phosphatidyl group from a second CDP-diacylglycerol to PG. It requires a divalent metal cation cofactor.

## Proteins
Glycerol-3-phosphate dehydrogenase [NAD(+)], cytoplasmic (GPD1, P21695); 1-Acyl-sn-glycerol-3-phosphate acyltransferase epsilon (AGPAT5, Q9NUQ2); Phosphatidate cytidylyltransferase 2 (CDS2, O95674); CDP-diacylglycerol--glycerol-3-phosphate 3-phosphatidyltransferase, mitochondrial (PGS1, Q32NB8); Phosphatidylglycerophosphatase and protein-tyrosine phosphatase 1 (PTPMT1, Q8WUK0); Cardiolipin synthase (CRLS1, Q9UJA2); Glycerol-3-phosphate acyltransferase

## Genes in the diagram
GPAM

## Metabolites
Anteisopentacosanoyl-CoA; CDP-DG(a-25:0/a-25:0); Coenzyme A; Cytidine monophosphate; Cytidine triphosphate; Dihydroxyacetone phosphate; Glycerol 3-phosphate; Hydrogen Ion; NAD; NADH; PG(16:0/16:0); Phosphate; Pyrophosphate; Tridecanoyl-CoA; Water

## Reactions among these elements
1. Dihydroxyacetone phosphate + NADH => Glycerol 3-phosphate + NAD; catalyst: Glycerol-3-phosphate dehydrogenase [NAD(+)], cytoplasmic (GPD1)

## References
PMID 16678169, PMID 21173190, PMID 22409430, PMID 18238778, PMID 16460752, PMID 24549054, PMID 7772607, PMID 14702039, PMID 17974005